One subsystem of pcSecKmarx_NG (edkerk/pcSecYeastSpecies), a genome-scale metabolic model of an organism or community that the file does not name: 21501 reactions and 269 genes (part 20 of 104).
The model file names no subsystems; reactions are grouped by the subsystem or pathway that their identifiers have in BiGG, VMH, KEGG or MetaCyc, so a group may be only a fragment of its pathway.

reaction | equation | compartment | EC | gene rule | PMID
antiport: coenzyme A vs H+ [c]<=>[m] | H+ [cytoplasm] + CoA [mitochondrion] -> H+ [mitochondrion] + CoA [cytoplasm] | several | - | KLMA_50433 | -
antiport: coenzyme A vs H+ [c]<=>[m] | H+ [mitochondrion] + CoA [cytoplasm] -> H+ [cytoplasm] + CoA [mitochondrion] | several | - | KLMA_50396 | -
antiport: coenzyme A vs H+ [c]<=>[m] | H+ [cytoplasm] + CoA [mitochondrion] -> H+ [mitochondrion] + CoA [cytoplasm] | several | - | KLMA_50396 | -
antiport: GDP vs GTP [c]<=>[e] | GTP [mitochondrion] + GDP [cytoplasm] -> GDP [mitochondrion] + GTP [cytoplasm] | several | - | KLMA_20795 | -
antiport: GDP vs GTP [c]<=>[e] | GDP [mitochondrion] + GTP [cytoplasm] -> GTP [mitochondrion] + GDP [cytoplasm] | several | - | KLMA_20795 | -
antiport: GDP vs GTP [c]<=>[e] | GTP [mitochondrion] + GDP [cytoplasm] -> GDP [mitochondrion] + GTP [cytoplasm] | several | - | KLMA_20485 | -
antiport: GDP vs GTP [c]<=>[e] | GDP [mitochondrion] + GTP [cytoplasm] -> GTP [mitochondrion] + GDP [cytoplasm] | several | - | KLMA_20485 | -
antiport: H+ vs phosphate [c]<=>[m] | H+ [cytoplasm] + phosphate [cytoplasm] -> H+ [mitochondrion] + phosphate [mitochondrion] | several | - | KLMA_70354 | -
antiport: H+ vs phosphate [c]<=>[m] | H+ [mitochondrion] + phosphate [mitochondrion] -> H+ [cytoplasm] + phosphate [cytoplasm] | several | - | KLMA_70354 | -
antiport: H+ vs phosphate [c]<=>[m] | H+ [cytoplasm] + phosphate [cytoplasm] -> H+ [mitochondrion] + phosphate [mitochondrion] | several | - | KLMA_60531 | -
antiport: H+ vs phosphate [c]<=>[m] | H+ [mitochondrion] + phosphate [mitochondrion] -> H+ [cytoplasm] + phosphate [cytoplasm] | several | - | KLMA_60531 | -
antiport: H+ vs phosphate [c]<=>[m] | H+ [cytoplasm] + phosphate [cytoplasm] -> H+ [mitochondrion] + phosphate [mitochondrion] | several | - | KLMA_30093 | -
antiport: H+ vs phosphate [c]<=>[m] | H+ [mitochondrion] + phosphate [mitochondrion] -> H+ [cytoplasm] + phosphate [cytoplasm] | several | - | KLMA_30093 | -
antiport: H+ vs phosphate [c]<=>[m] | H+ [cytoplasm] + phosphate [cytoplasm] -> H+ [mitochondrion] + phosphate [mitochondrion] | several | - | KLMA_20795 | -
antiport: H+ vs phosphate [c]<=>[m] | H+ [mitochondrion] + phosphate [mitochondrion] -> H+ [cytoplasm] + phosphate [cytoplasm] | several | - | KLMA_20795 | -
antiport: H+ vs phosphate [c]<=>[m] | H+ [cytoplasm] + phosphate [cytoplasm] -> H+ [mitochondrion] + phosphate [mitochondrion] | several | - | KLMA_50433 | -
antiport: H+ vs phosphate [c]<=>[m] | H+ [mitochondrion] + phosphate [mitochondrion] -> H+ [cytoplasm] + phosphate [cytoplasm] | several | - | KLMA_50433 | -
antiport: H+ vs phosphate [c]<=>[m] | H+ [cytoplasm] + phosphate [cytoplasm] -> H+ [mitochondrion] + phosphate [mitochondrion] | several | - | KLMA_80068 | -
antiport: H+ vs phosphate [c]<=>[m] | H+ [mitochondrion] + phosphate [mitochondrion] -> H+ [cytoplasm] + phosphate [cytoplasm] | several | - | KLMA_80068 | -
antiport: H+ vs phosphate [e]<=>[c] | H+ [cytoplasm] + phosphate [extracellular] -> phosphate [cytoplasm] + H+ [extracellular] | several | - | KLMA_70354 | -
antiport: H+ vs phosphate [e]<=>[c] | phosphate [cytoplasm] + H+ [extracellular] -> H+ [cytoplasm] + phosphate [extracellular] | several | - | KLMA_70354 | -
antiport: H+ vs phosphate [e]<=>[c] | H+ [cytoplasm] + phosphate [extracellular] -> phosphate [cytoplasm] + H+ [extracellular] | several | - | KLMA_60531 | -
antiport: H+ vs phosphate [e]<=>[c] | phosphate [cytoplasm] + H+ [extracellular] -> H+ [cytoplasm] + phosphate [extracellular] | several | - | KLMA_60531 | -
antiport: H+ vs phosphate [e]<=>[c] | H+ [cytoplasm] + phosphate [extracellular] -> phosphate [cytoplasm] + H+ [extracellular] | several | - | KLMA_30093 | -
antiport: H+ vs phosphate [e]<=>[c] | phosphate [cytoplasm] + H+ [extracellular] -> H+ [cytoplasm] + phosphate [extracellular] | several | - | KLMA_30093 | -
antiport: H+ vs phosphate [e]<=>[c] | H+ [cytoplasm] + phosphate [extracellular] -> phosphate [cytoplasm] + H+ [extracellular] | several | - | KLMA_20795 | -
antiport: H+ vs phosphate [e]<=>[c] | phosphate [cytoplasm] + H+ [extracellular] -> H+ [cytoplasm] + phosphate [extracellular] | several | - | KLMA_20795 | -
antiport: H+ vs phosphate [e]<=>[c] | H+ [cytoplasm] + phosphate [extracellular] -> phosphate [cytoplasm] + H+ [extracellular] | several | - | KLMA_50433 | -
antiport: H+ vs phosphate [e]<=>[c] | phosphate [cytoplasm] + H+ [extracellular] -> H+ [cytoplasm] + phosphate [extracellular] | several | - | KLMA_50433 | -
antiport: H+ vs phosphate [e]<=>[c] | H+ [cytoplasm] + phosphate [extracellular] -> phosphate [cytoplasm] + H+ [extracellular] | several | - | KLMA_80068 | -
antiport: H+ vs phosphate [e]<=>[c] | phosphate [cytoplasm] + H+ [extracellular] -> H+ [cytoplasm] + phosphate [extracellular] | several | - | KLMA_80068 | -
antiport: H+ vs riboflavin [e]<=>[c] | H+ [cytoplasm] + riboflavin [extracellular] -> H+ [extracellular] + riboflavin [cytoplasm] | several | - | KLMA_80174 | -
antiport: H+ vs riboflavin [e]<=>[c] | H+ [cytoplasm] + riboflavin [extracellular] -> H+ [extracellular] + riboflavin [cytoplasm] | several | - | KLMA_30001 | -
antiport: H+ vs riboflavin [e]<=>[c] | H+ [cytoplasm] + riboflavin [extracellular] -> H+ [extracellular] + riboflavin [cytoplasm] | several | - | KLMA_50001 | -
antiport: H+ vs riboflavin [e]<=>[c] | H+ [cytoplasm] + riboflavin [extracellular] -> H+ [extracellular] + riboflavin [cytoplasm] | several | - | KLMA_50327 | -
antiport: H+ vs riboflavin [e]<=>[c] | H+ [cytoplasm] + riboflavin [extracellular] -> H+ [extracellular] + riboflavin [cytoplasm] | several | - | KLMA_60558 | -
antiport: H+ vs riboflavin [e]<=>[c] | H+ [cytoplasm] + riboflavin [extracellular] -> H+ [extracellular] + riboflavin [cytoplasm] | several | - | KLMA_70001 | -
antiport: H+ vs riboflavin [e]<=>[c] | H+ [cytoplasm] + riboflavin [extracellular] -> H+ [extracellular] + riboflavin [cytoplasm] | several | - | KLMA_50233 | -
antiport: H+ vs riboflavin [e]<=>[c] | H+ [cytoplasm] + riboflavin [extracellular] -> H+ [extracellular] + riboflavin [cytoplasm] | several | - | KLMA_30276 | -
antiport: H+ vs riboflavin [e]<=>[c] | H+ [cytoplasm] + riboflavin [extracellular] -> H+ [extracellular] + riboflavin [cytoplasm] | several | - | KLMA_40096 | -
antiport: H+ vs riboflavin [e]<=>[c] | H+ [cytoplasm] + riboflavin [extracellular] -> H+ [extracellular] + riboflavin [cytoplasm] | several | - | KLMA_20544 | -
antiport: H+ vs riboflavin [e]<=>[c] | H+ [cytoplasm] + riboflavin [extracellular] -> H+ [extracellular] + riboflavin [cytoplasm] | several | - | KLMA_20151 | -
antiport: H+ vs riboflavin [e]<=>[c] | H+ [cytoplasm] + riboflavin [extracellular] -> H+ [extracellular] + riboflavin [cytoplasm] | several | - | KLMA_10519 | -
antiport: H+ vs riboflavin [e]<=>[c] | H+ [cytoplasm] + riboflavin [extracellular] -> H+ [extracellular] + riboflavin [cytoplasm] | several | - | KLMA_40084 | -
antiport: H+ vs riboflavin [e]<=>[c] | H+ [cytoplasm] + riboflavin [extracellular] -> H+ [extracellular] + riboflavin [cytoplasm] | several | - | KLMA_50139 | -
antiport: H+ vs riboflavin [e]<=>[c] | H+ [cytoplasm] + riboflavin [extracellular] -> H+ [extracellular] + riboflavin [cytoplasm] | several | - | KLMA_10008 | -
antiport: H+ vs riboflavin [e]<=>[c] | H+ [cytoplasm] + riboflavin [extracellular] -> H+ [extracellular] + riboflavin [cytoplasm] | several | - | KLMA_10010 | -
antiport: H+ vs riboflavin [e]<=>[c] | H+ [cytoplasm] + riboflavin [extracellular] -> H+ [extracellular] + riboflavin [cytoplasm] | several | - | KLMA_40087 | -
antiport: H+ vs riboflavin [e]<=>[c] | H+ [cytoplasm] + riboflavin [extracellular] -> H+ [extracellular] + riboflavin [cytoplasm] | several | - | KLMA_10789 | -
antiport: H+ vs riboflavin [e]<=>[c] | H+ [cytoplasm] + riboflavin [extracellular] -> H+ [extracellular] + riboflavin [cytoplasm] | several | - | KLMA_40627 | -
antiport: H+ vs riboflavin [e]<=>[c] | H+ [cytoplasm] + riboflavin [extracellular] -> H+ [extracellular] + riboflavin [cytoplasm] | several | - | KLMA_80071 | -
antiport: H+ vs riboflavin [e]<=>[c] | H+ [cytoplasm] + riboflavin [extracellular] -> H+ [extracellular] + riboflavin [cytoplasm] | several | - | KLMA_10009 | -
antiport: H+, sodium [e]<=>[c] | H+ [extracellular] + sodium [cytoplasm] -> H+ [cytoplasm] + sodium [extracellular] | several | - | KLMA_50506 | -
antiport: H+, sodium [e]<=>[c] | H+ [cytoplasm] + sodium [extracellular] -> H+ [extracellular] + sodium [cytoplasm] | several | - | KLMA_50506 | -
diffusion: (R,R)-2,3-butanediol[c]<=>[e] | (R,R)-2,3-butanediol [cytoplasm] <-> (R,R)-2,3-butanediol [extracellular] | several | - | - | -
diffusion: (R)-mevalonate[e]<=>[c] | (R)-mevalonate [extracellular] <-> (R)-mevalonate [cytoplasm] | several | - | - | -
diffusion: (S)-1-pyrroline-5-carboxylate [m]=>[c] | (S)-1-pyrroline-5-carboxylate [mitochondrion] -> (S)-1-pyrroline-5-carboxylate [cytoplasm] | several | - | KLMA_30208 | -
diffusion: (S)-3-methyl-2-oxopentanoate[e]<=>[c] | (S)-3-methyl-2-oxopentanoate [extracellular] <-> (S)-3-methyl-2-oxopentanoate [cytoplasm] | several | - | - | -
diffusion: (S)-3-methyl-2-oxopentanoate [m]<=>[c] | (S)-3-methyl-2-oxopentanoate [cytoplasm] -> (S)-3-methyl-2-oxopentanoate [mitochondrion] | several | - | KLMA_60040 | -
diffusion: (S)-3-methyl-2-oxopentanoate [m]<=>[c] | (S)-3-methyl-2-oxopentanoate [mitochondrion] -> (S)-3-methyl-2-oxopentanoate [cytoplasm] | several | - | KLMA_60040 | -
diffusion: 14-demethyllanosterol[e]<=>[c] | 14-demethyllanosterol [extracellular] <-> 14-demethyllanosterol [cytoplasm] | several | - | - | -
diffusion: 2-(alpha-hydroxyethyl)thiamine diphosphate [m]=>[c] | 2-(alpha-hydroxyethyl)thiamine diphosphate [mitochondrion] -> 2-(alpha-hydroxyethyl)thiamine diphosphate [cytoplasm] | several | - | KLMA_30208 | -
diffusion: 2-phenylethanol [e]<=>[c] | 2-phenylethanol [extracellular] <-> 2-phenylethanol [cytoplasm] | several | - | - | -
diffusion: 2-phenylethanol [m]<=>[c] | 2-phenylethanol [mitochondrion] <-> 2-phenylethanol [cytoplasm] | several | - | - | -
diffusion: 3-methylbutanal[c]<=>[e] | 3-methylbutanal [cytoplasm] <-> 3-methylbutanal [extracellular] | several | - | - | -
diffusion: 3-methylbutanal[c]<=>[m] | 3-methylbutanal [cytoplasm] <-> 3-methylbutanal [mitochondrion] | several | - | - | -
diffusion: 5-formyltetrahydrofolic acid[e]<=>[c] | 5-formyltetrahydrofolic acid [extracellular] <-> 5-formyltetrahydrofolic acid [cytoplasm] | several | - | - | -
diffusion: 7,8-diaminononanoate[e]<=>[c] | 7,8-diaminononanoate [extracellular] <-> 7,8-diaminononanoate [cytoplasm] | several | - | - | -
diffusion: 9H-xanthine[e]<=>[c] | 9H-xanthine [extracellular] <-> 9H-xanthine [cytoplasm] | several | - | - | -
diffusion: acetaldehyde[e]<=>[c] | acetaldehyde [extracellular] <-> acetaldehyde [cytoplasm] | several | - | - | -
diffusion: acetaldehyde[m]<=>[c] | acetaldehyde [mitochondrion] <-> acetaldehyde [cytoplasm] | several | - | - | -
diffusion: ADP [e]<=>[c] | ADP [extracellular] -> ADP [cytoplasm] | several | - | KLMA_30234 | -
diffusion: ADP [e]<=>[c] | ADP [cytoplasm] -> ADP [extracellular] | several | - | KLMA_30234 | -
diffusion: allantoate[e]=>[c] | allantoate [extracellular] -> allantoate [cytoplasm] | several | - | KLMA_50040 | -
diffusion: allantoate[e]=>[c] | allantoate [extracellular] -> allantoate [cytoplasm] | several | - | KLMA_20833 | -
diffusion: allantoate[e]=>[c] | allantoate [extracellular] -> allantoate [cytoplasm] | several | - | KLMA_50637 | -
diffusion: allantoate[e]=>[c] | allantoate [extracellular] -> allantoate [cytoplasm] | several | - | KLMA_10106 | -
diffusion: allantoate[e]=>[c] | allantoate [extracellular] -> allantoate [cytoplasm] | several | - | KLMA_60074 | -
diffusion: allantoate[e]=>[c] | allantoate [extracellular] -> allantoate [cytoplasm] | several | - | KLMA_10394 | -
diffusion: allantoate[e]=>[c] | allantoate [extracellular] -> allantoate [cytoplasm] | several | - | KLMA_10071 | -
diffusion: allantoate[e]=>[c] | allantoate [extracellular] -> allantoate [cytoplasm] | several | - | KLMA_80054 | -
diffusion: allantoate[e]=>[c] | allantoate [extracellular] -> allantoate [cytoplasm] | several | - | KLMA_30509 | -
diffusion: allantoate[e]=>[c] | allantoate [extracellular] -> allantoate [cytoplasm] | several | - | KLMA_10107 | -
diffusion: allantoate[e]=>[c] | allantoate [extracellular] -> allantoate [cytoplasm] | several | - | KLMA_30073 | -
diffusion: allantoate[e]=>[c] | allantoate [extracellular] -> allantoate [cytoplasm] | several | - | KLMA_70214 | -
diffusion: allantoate[e]=>[c] | allantoate [extracellular] -> allantoate [cytoplasm] | several | - | KLMA_30017 | -
diffusion: allantoate[e]=>[c] | allantoate [extracellular] -> allantoate [cytoplasm] | several | - | KLMA_60221 | -
diffusion: allantoate[e]=>[c] | allantoate [extracellular] -> allantoate [cytoplasm] | several | - | KLMA_50232 | -
diffusion: allantoate[e]=>[c] | allantoate [extracellular] -> allantoate [cytoplasm] | several | - | KLMA_30352 | -
diffusion: allantoate[e]=>[c] | allantoate [extracellular] -> allantoate [cytoplasm] | several | - | KLMA_50507 | -
diffusion: allantoate[e]=>[c] | allantoate [extracellular] -> allantoate [cytoplasm] | several | - | KLMA_10532 | -
diffusion: allantoate[e]=>[c] | allantoate [extracellular] -> allantoate [cytoplasm] | several | - | KLMA_10386 | -
diffusion: allantoate[e]=>[c] | allantoate [extracellular] -> allantoate [cytoplasm] | several | - | KLMA_70384 | -
diffusion: allantoate[e]=>[c] | allantoate [extracellular] -> allantoate [cytoplasm] | several | - | KLMA_80006 | -
diffusion: allantoate[e]=>[c] | allantoate [extracellular] -> allantoate [cytoplasm] | several | - | KLMA_80007 | -
diffusion: allantoate[e]=>[c] | allantoate [extracellular] -> allantoate [cytoplasm] | several | - | KLMA_10102 | -
diffusion: allantoate[e]=>[c] | allantoate [extracellular] -> allantoate [cytoplasm] | several | - | KLMA_70424 | -
diffusion: allantoate[e]=>[c] | allantoate [extracellular] -> allantoate [cytoplasm] | several | - | KLMA_80233 | -
diffusion: allantoate[e]=>[c] | allantoate [extracellular] -> allantoate [cytoplasm] | several | - | KLMA_70152 | -
diffusion: allantoate[e]=>[c] | allantoate [extracellular] -> allantoate [cytoplasm] | several | - | KLMA_80122 | -
diffusion: allantoate[e]=>[c] | allantoate [extracellular] -> allantoate [cytoplasm] | several | - | KLMA_40123 | -
diffusion: allantoate[e]=>[c] | allantoate [extracellular] -> allantoate [cytoplasm] | several | - | KLMA_10005 | -
diffusion: allantoin [e]=>[c] | allantoin [extracellular] -> allantoin [cytoplasm] | several | - | KLMA_50040 | -
diffusion: allantoin [e]=>[c] | allantoin [extracellular] -> allantoin [cytoplasm] | several | - | KLMA_20833 | -
diffusion: allantoin [e]=>[c] | allantoin [extracellular] -> allantoin [cytoplasm] | several | - | KLMA_50637 | -
diffusion: allantoin [e]=>[c] | allantoin [extracellular] -> allantoin [cytoplasm] | several | - | KLMA_10106 | -
diffusion: allantoin [e]=>[c] | allantoin [extracellular] -> allantoin [cytoplasm] | several | - | KLMA_60074 | -
diffusion: allantoin [e]=>[c] | allantoin [extracellular] -> allantoin [cytoplasm] | several | - | KLMA_10394 | -
diffusion: allantoin [e]=>[c] | allantoin [extracellular] -> allantoin [cytoplasm] | several | - | KLMA_10071 | -
diffusion: allantoin [e]=>[c] | allantoin [extracellular] -> allantoin [cytoplasm] | several | - | KLMA_80054 | -
diffusion: allantoin [e]=>[c] | allantoin [extracellular] -> allantoin [cytoplasm] | several | - | KLMA_30509 | -
diffusion: allantoin [e]=>[c] | allantoin [extracellular] -> allantoin [cytoplasm] | several | - | KLMA_10107 | -
diffusion: allantoin [e]=>[c] | allantoin [extracellular] -> allantoin [cytoplasm] | several | - | KLMA_30073 | -
diffusion: allantoin [e]=>[c] | allantoin [extracellular] -> allantoin [cytoplasm] | several | - | KLMA_70214 | -
diffusion: allantoin [e]=>[c] | allantoin [extracellular] -> allantoin [cytoplasm] | several | - | KLMA_30017 | -
diffusion: allantoin [e]=>[c] | allantoin [extracellular] -> allantoin [cytoplasm] | several | - | KLMA_60221 | -
diffusion: allantoin [e]=>[c] | allantoin [extracellular] -> allantoin [cytoplasm] | several | - | KLMA_50232 | -
diffusion: allantoin [e]=>[c] | allantoin [extracellular] -> allantoin [cytoplasm] | several | - | KLMA_30352 | -
diffusion: allantoin [e]=>[c] | allantoin [extracellular] -> allantoin [cytoplasm] | several | - | KLMA_50507 | -
diffusion: allantoin [e]=>[c] | allantoin [extracellular] -> allantoin [cytoplasm] | several | - | KLMA_10532 | -
diffusion: allantoin [e]=>[c] | allantoin [extracellular] -> allantoin [cytoplasm] | several | - | KLMA_10386 | -
diffusion: allantoin [e]=>[c] | allantoin [extracellular] -> allantoin [cytoplasm] | several | - | KLMA_70384 | -
diffusion: allantoin [e]=>[c] | allantoin [extracellular] -> allantoin [cytoplasm] | several | - | KLMA_80006 | -
diffusion: allantoin [e]=>[c] | allantoin [extracellular] -> allantoin [cytoplasm] | several | - | KLMA_80007 | -
diffusion: allantoin [e]=>[c] | allantoin [extracellular] -> allantoin [cytoplasm] | several | - | KLMA_10102 | -
diffusion: allantoin [e]=>[c] | allantoin [extracellular] -> allantoin [cytoplasm] | several | - | KLMA_70424 | -
diffusion: allantoin [e]=>[c] | allantoin [extracellular] -> allantoin [cytoplasm] | several | - | KLMA_80233 | -
diffusion: allantoin [e]=>[c] | allantoin [extracellular] -> allantoin [cytoplasm] | several | - | KLMA_70152 | -
diffusion: allantoin [e]=>[c] | allantoin [extracellular] -> allantoin [cytoplasm] | several | - | KLMA_80122 | -
diffusion: allantoin [e]=>[c] | allantoin [extracellular] -> allantoin [cytoplasm] | several | - | KLMA_40123 | -
diffusion: allantoin [e]=>[c] | allantoin [extracellular] -> allantoin [cytoplasm] | several | - | KLMA_10005 | -
diffusion: alpha-D-glucosamine 6-phosphate[e]<=>[c] | alpha-D-glucosamine 6-phosphate [extracellular] <-> alpha-D-glucosamine 6-phosphate [cytoplasm] | several | - | - | -
diffusion: ammonium [e]<=>[c] | ammonium [extracellular] -> ammonium [cytoplasm] | several | - | KLMA_20009 | -
diffusion: ammonium [e]<=>[c] | ammonium [cytoplasm] -> ammonium [extracellular] | several | - | KLMA_20009 | -
diffusion: ammonium [e]<=>[c] | ammonium [extracellular] -> ammonium [cytoplasm] | several | - | KLMA_20099 | -
diffusion: ammonium [e]<=>[c] | ammonium [cytoplasm] -> ammonium [extracellular] | several | - | KLMA_20099 | -
diffusion: ammonium [e]<=>[c] | ammonium [extracellular] -> ammonium [cytoplasm] | several | - | KLMA_70455 | -
diffusion: ammonium [e]<=>[c] | ammonium [cytoplasm] -> ammonium [extracellular] | several | - | KLMA_70455 | -
diffusion: ammonium [e]<=>[c] | ammonium [extracellular] -> ammonium [cytoplasm] | several | - | KLMA_20586 | -
diffusion: ammonium [e]<=>[c] | ammonium [cytoplasm] -> ammonium [extracellular] | several | - | KLMA_20586 | -
diffusion: ammonium [e]<=>[c] | ammonium [extracellular] -> ammonium [cytoplasm] | several | - | KLMA_20587 | -
diffusion: ammonium [e]<=>[c] | ammonium [cytoplasm] -> ammonium [extracellular] | several | - | KLMA_20587 | -
diffusion: ammonium [e]<=>[c] | ammonium [extracellular] -> ammonium [cytoplasm] | several | - | KLMA_20766 | -
diffusion: ammonium [e]<=>[c] | ammonium [cytoplasm] -> ammonium [extracellular] | several | - | KLMA_20766 | -
diffusion: ammonium [e]<=>[c] | ammonium [extracellular] -> ammonium [cytoplasm] | several | - | KLMA_70289 | -
diffusion: ammonium [e]<=>[c] | ammonium [cytoplasm] -> ammonium [extracellular] | several | - | KLMA_70289 | -
diffusion: ammonium [m]<=>[c] | ammonium [mitochondrion] <-> ammonium [cytoplasm] | several | - | - | -
diffusion: ATP [e]<=>[c] | ATP [extracellular] -> ATP [cytoplasm] | several | - | KLMA_30234 | -
diffusion: ATP [e]<=>[c] | ATP [cytoplasm] -> ATP [extracellular] | several | - | KLMA_30234 | -
diffusion: ATP [e]<=>[c] | ATP [extracellular] -> ATP [cytoplasm] | several | - | KLMA_20691 | -
diffusion: ATP [e]<=>[c] | ATP [cytoplasm] -> ATP [extracellular] | several | - | KLMA_20691 | -
diffusion: ATP [e]<=>[c] | ATP [extracellular] -> ATP [cytoplasm] | several | - | KLMA_60040 | -
diffusion: ATP [e]<=>[c] | ATP [cytoplasm] -> ATP [extracellular] | several | - | KLMA_60040 | -
diffusion: ATP [e]<=>[c] | ATP [extracellular] -> ATP [cytoplasm] | several | - | KLMA_20459 | -
diffusion: ATP [e]<=>[c] | ATP [cytoplasm] -> ATP [extracellular] | several | - | KLMA_20459 | -
diffusion: ATP [e]<=>[c] | ATP [extracellular] -> ATP [cytoplasm] | several | - | KLMA_80367 | -
diffusion: ATP [e]<=>[c] | ATP [cytoplasm] -> ATP [extracellular] | several | - | KLMA_80367 | -
diffusion: ATP [e]<=>[c] | ATP [extracellular] -> ATP [cytoplasm] | several | - | KLMA_50592 | -
diffusion: ATP [e]<=>[c] | ATP [cytoplasm] -> ATP [extracellular] | several | - | KLMA_50592 | -
diffusion: ATP [e]<=>[c] | ATP [extracellular] -> ATP [cytoplasm] | several | - | KLMA_10712 | -
diffusion: ATP [e]<=>[c] | ATP [cytoplasm] -> ATP [extracellular] | several | - | KLMA_10712 | -
diffusion: ATP [e]<=>[c] | ATP [extracellular] -> ATP [cytoplasm] | several | - | KLMA_50274 | -
diffusion: ATP [e]<=>[c] | ATP [cytoplasm] -> ATP [extracellular] | several | - | KLMA_50274 | -
diffusion: beta-alanine [e]=>[c] | beta-alanine [extracellular] -> beta-alanine [cytoplasm] | several | - | KLMA_40152 | -
diffusion: beta-alanine [e]=>[c] | beta-alanine [extracellular] -> beta-alanine [cytoplasm] | several | - | KLMA_10689 | -
diffusion: beta-alanine [e]=>[c] | beta-alanine [extracellular] -> beta-alanine [cytoplasm] | several | - | KLMA_50112 | -
diffusion: beta-alanine [e]=>[c] | beta-alanine [extracellular] -> beta-alanine [cytoplasm] | several | - | KLMA_70218 | -
diffusion: beta-alanine [e]=>[c] | beta-alanine [extracellular] -> beta-alanine [cytoplasm] | several | - | KLMA_10527 | -
diffusion: beta-alanine [e]=>[c] | beta-alanine [extracellular] -> beta-alanine [cytoplasm] | several | - | KLMA_80235 | -
diffusion: bicarbonate [m]=>[c] | bicarbonate [mitochondrion] -> bicarbonate [cytoplasm] | several | - | KLMA_30208 | -
antiport: bicarbonate, sulphate [c]<=>[e] | bicarbonate [cytoplasm] + sulphate [extracellular] -> sulphate [cytoplasm] + bicarbonate [extracellular] | several | - | KLMA_70436 | -
antiport: bicarbonate, sulphate [c]<=>[e] | sulphate [cytoplasm] + bicarbonate [extracellular] -> bicarbonate [cytoplasm] + sulphate [extracellular] | several | - | KLMA_70436 | -
antiport: bicarbonate, sulphate [c]<=>[e] | bicarbonate [cytoplasm] + sulphate [extracellular] -> sulphate [cytoplasm] + bicarbonate [extracellular] | several | - | KLMA_40147 | -
antiport: bicarbonate, sulphate [c]<=>[e] | sulphate [cytoplasm] + bicarbonate [extracellular] -> bicarbonate [cytoplasm] + sulphate [extracellular] | several | - | KLMA_40147 | -
diffusion: bicarbonate [e]<=>[c] | bicarbonate [cytoplasm] -> bicarbonate [extracellular] | several | - | KLMA_20691 | -
diffusion: bicarbonate [e]<=>[c] | bicarbonate [extracellular] -> bicarbonate [cytoplasm] | several | - | KLMA_20691 | -
diffusion: bicarbonate [e]<=>[c] | bicarbonate [cytoplasm] -> bicarbonate [extracellular] | several | - | KLMA_60040 | -
diffusion: bicarbonate [e]<=>[c] | bicarbonate [extracellular] -> bicarbonate [cytoplasm] | several | - | KLMA_60040 | -
diffusion: bicarbonate [e]<=>[c] | bicarbonate [cytoplasm] -> bicarbonate [extracellular] | several | - | KLMA_20459 | -
diffusion: bicarbonate [e]<=>[c] | bicarbonate [extracellular] -> bicarbonate [cytoplasm] | several | - | KLMA_20459 | -
diffusion: bicarbonate [e]<=>[c] | bicarbonate [cytoplasm] -> bicarbonate [extracellular] | several | - | KLMA_80367 | -
diffusion: bicarbonate [e]<=>[c] | bicarbonate [extracellular] -> bicarbonate [cytoplasm] | several | - | KLMA_80367 | -
diffusion: bicarbonate [e]<=>[c] | bicarbonate [cytoplasm] -> bicarbonate [extracellular] | several | - | KLMA_50592 | -
diffusion: bicarbonate [e]<=>[c] | bicarbonate [extracellular] -> bicarbonate [cytoplasm] | several | - | KLMA_50592 | -
diffusion: bicarbonate [e]<=>[c] | bicarbonate [cytoplasm] -> bicarbonate [extracellular] | several | - | KLMA_10712 | -
diffusion: bicarbonate [e]<=>[c] | bicarbonate [extracellular] -> bicarbonate [cytoplasm] | several | - | KLMA_10712 | -
diffusion: bicarbonate [e]<=>[c] | bicarbonate [cytoplasm] -> bicarbonate [extracellular] | several | - | KLMA_50274 | -
diffusion: bicarbonate [e]<=>[c] | bicarbonate [extracellular] -> bicarbonate [cytoplasm] | several | - | KLMA_50274 | -
symport: H+, sulphate [e]=>[c] | H+ [extracellular] + sulphate [extracellular] -> H+ [cytoplasm] + sulphate [cytoplasm] | several | - | KLMA_70436 | -
antiport: formate, sulphate [c]<=>[e] | sulphate [cytoplasm] + formate [extracellular] -> formate [cytoplasm] + sulphate [extracellular] | several | - | KLMA_70436 | -
antiport: formate, sulphate [c]<=>[e] | formate [cytoplasm] + sulphate [extracellular] -> sulphate [cytoplasm] + formate [extracellular] | several | - | KLMA_70436 | -
antiport: formate, sulphate [c]<=>[e] | sulphate [cytoplasm] + formate [extracellular] -> formate [cytoplasm] + sulphate [extracellular] | several | - | KLMA_40147 | -
antiport: formate, sulphate [c]<=>[e] | formate [cytoplasm] + sulphate [extracellular] -> sulphate [cytoplasm] + formate [extracellular] | several | - | KLMA_40147 | -
diffusion: formate [e]<=>[c] | formate [extracellular] -> formate [cytoplasm] | several | - | KLMA_20691 | -
diffusion: formate [c]<=>[m] | formate [cytoplasm] -> formate [mitochondrion] | several | - | KLMA_60040 | -
diffusion: formate [c]<=>[m] | formate [mitochondrion] -> formate [cytoplasm] | several | - | KLMA_60040 | -
diffusion: formate [e]<=>[c] | formate [cytoplasm] -> formate [extracellular] | several | - | KLMA_20691 | -
diffusion: formate [e]<=>[c] | formate [extracellular] -> formate [cytoplasm] | several | - | KLMA_60040 | -
diffusion: formate [e]<=>[c] | formate [cytoplasm] -> formate [extracellular] | several | - | KLMA_60040 | -
diffusion: formate [e]<=>[c] | formate [extracellular] -> formate [cytoplasm] | several | - | KLMA_60323 | -
diffusion: formate [e]<=>[c] | formate [cytoplasm] -> formate [extracellular] | several | - | KLMA_60323 | -
diffusion: formate [e]<=>[c] | formate [extracellular] -> formate [cytoplasm] | several | - | KLMA_20423 | -
diffusion: formate [e]<=>[c] | formate [cytoplasm] -> formate [extracellular] | several | - | KLMA_20423 | -
diffusion: formate [e]<=>[c] | formate [extracellular] -> formate [cytoplasm] | several | - | KLMA_20459 | -
diffusion: formate [e]<=>[c] | formate [cytoplasm] -> formate [extracellular] | several | - | KLMA_20459 | -
diffusion: formate [e]<=>[c] | formate [extracellular] -> formate [cytoplasm] | several | - | KLMA_80367 | -
diffusion: formate [e]<=>[c] | formate [cytoplasm] -> formate [extracellular] | several | - | KLMA_80367 | -
diffusion: formate [e]<=>[c] | formate [extracellular] -> formate [cytoplasm] | several | - | KLMA_50592 | -
diffusion: formate [e]<=>[c] | formate [cytoplasm] -> formate [extracellular] | several | - | KLMA_50592 | -
diffusion: formate [e]<=>[c] | formate [extracellular] -> formate [cytoplasm] | several | - | KLMA_10712 | -
diffusion: formate [e]<=>[c] | formate [cytoplasm] -> formate [extracellular] | several | - | KLMA_10712 | -
diffusion: formate [e]<=>[c] | formate [extracellular] -> formate [cytoplasm] | several | - | KLMA_50274 | -
diffusion: formate [e]<=>[c] | formate [cytoplasm] -> formate [extracellular] | several | - | KLMA_50274 | -
diffusion: formate [m]=>[c] | formate [mitochondrion] -> formate [cytoplasm] | several | - | KLMA_30208 | -
antiport: H+ vs sulphate [e]<=>[c] | sulphate [cytoplasm] + H+ [extracellular] -> H+ [cytoplasm] + sulphate [extracellular] | several | - | KLMA_70354 | -
symport: H+, sulphate [e]=>[c] | H+ [extracellular] + sulphate [extracellular] -> H+ [cytoplasm] + sulphate [cytoplasm] | several | - | KLMA_40147 | -
antiport: H+ vs sulphate [e]<=>[c] | sulphate [cytoplasm] + H+ [extracellular] -> H+ [cytoplasm] + sulphate [extracellular] | several | - | KLMA_60531 | -
antiport: H+ vs sulphate [e]<=>[c] | H+ [cytoplasm] + sulphate [extracellular] -> sulphate [cytoplasm] + H+ [extracellular] | several | - | KLMA_70354 | -
antiport: H+ vs sulphate [e]<=>[c] | sulphate [cytoplasm] + H+ [extracellular] -> H+ [cytoplasm] + sulphate [extracellular] | several | - | KLMA_30093 | -
antiport: H+ vs sulphate [e]<=>[c] | H+ [cytoplasm] + sulphate [extracellular] -> sulphate [cytoplasm] + H+ [extracellular] | several | - | KLMA_60531 | -
antiport: H+ vs sulphate [e]<=>[c] | sulphate [cytoplasm] + H+ [extracellular] -> H+ [cytoplasm] + sulphate [extracellular] | several | - | KLMA_20795 | -
antiport: H+ vs sulphate [e]<=>[c] | H+ [cytoplasm] + sulphate [extracellular] -> sulphate [cytoplasm] + H+ [extracellular] | several | - | KLMA_30093 | -
antiport: H+ vs sulphate [e]<=>[c] | sulphate [cytoplasm] + H+ [extracellular] -> H+ [cytoplasm] + sulphate [extracellular] | several | - | KLMA_50433 | -
antiport: H+ vs sulphate [e]<=>[c] | H+ [cytoplasm] + sulphate [extracellular] -> sulphate [cytoplasm] + H+ [extracellular] | several | - | KLMA_20795 | -
antiport: H+ vs sulphate [e]<=>[c] | sulphate [cytoplasm] + H+ [extracellular] -> H+ [cytoplasm] + sulphate [extracellular] | several | - | KLMA_80068 | -
antiport: H+ vs sulphate [e]<=>[c] | H+ [cytoplasm] + sulphate [extracellular] -> sulphate [cytoplasm] + H+ [extracellular] | several | - | KLMA_50433 | -
diffusion: sulphate [e]<=>[c] | sulphate [cytoplasm] -> sulphate [extracellular] | several | - | KLMA_40147 | -
antiport: H+ vs sulphate [e]<=>[c] | H+ [cytoplasm] + sulphate [extracellular] -> sulphate [cytoplasm] + H+ [extracellular] | several | - | KLMA_80068 | -
diffusion: sulphate [e]<=>[c] | sulphate [cytoplasm] -> sulphate [extracellular] | several | - | KLMA_20691 | -
diffusion: sulphate [e]<=>[c] | sulphate [extracellular] -> sulphate [cytoplasm] | several | - | KLMA_40147 | -
diffusion: sulphate [e]<=>[c] | sulphate [cytoplasm] -> sulphate [extracellular] | several | - | KLMA_20368 | -
diffusion: sulphate [e]<=>[c] | sulphate [extracellular] -> sulphate [cytoplasm] | several | - | KLMA_20691 | -
diffusion: sulphate [e]<=>[c] | sulphate [cytoplasm] -> sulphate [extracellular] | several | - | KLMA_20505 | -
diffusion: sulphate [e]<=>[c] | sulphate [extracellular] -> sulphate [cytoplasm] | several | - | KLMA_20368 | -
diffusion: sulphate [e]<=>[c] | sulphate [cytoplasm] -> sulphate [extracellular] | several | - | KLMA_10598 | -
diffusion: sulphate [e]<=>[c] | sulphate [extracellular] -> sulphate [cytoplasm] | several | - | KLMA_20505 | -
diffusion: sulphate [e]<=>[c] | sulphate [cytoplasm] -> sulphate [extracellular] | several | - | KLMA_20459 | -
diffusion: sulphate [e]<=>[c] | sulphate [extracellular] -> sulphate [cytoplasm] | several | - | KLMA_10598 | -
diffusion: sulphate [e]<=>[c] | sulphate [cytoplasm] -> sulphate [extracellular] | several | - | KLMA_80367 | -
diffusion: sulphate [e]<=>[c] | sulphate [extracellular] -> sulphate [cytoplasm] | several | - | KLMA_20459 | -
diffusion: sulphate [e]<=>[c] | sulphate [cytoplasm] -> sulphate [extracellular] | several | - | KLMA_50592 | -
diffusion: sulphate [e]<=>[c] | sulphate [extracellular] -> sulphate [cytoplasm] | several | - | KLMA_80367 | -
diffusion: sulphate [e]<=>[c] | sulphate [cytoplasm] -> sulphate [extracellular] | several | - | KLMA_10712 | -
diffusion: sulphate [e]<=>[c] | sulphate [extracellular] -> sulphate [cytoplasm] | several | - | KLMA_50592 | -
diffusion: sulphate [e]<=>[c] | sulphate [cytoplasm] -> sulphate [extracellular] | several | - | KLMA_50274 | -
diffusion: sulphate [e]<=>[c] | sulphate [extracellular] -> sulphate [cytoplasm] | several | - | KLMA_10712 | -
diffusion: sulphate [e]<=>[c] | sulphate [extracellular] -> sulphate [cytoplasm] | several | - | KLMA_50274 | -
diffusion: butanoyl-CoA [c]<=>[m] | butanoyl-CoA [cytoplasm] <-> butanoyl-CoA [mitochondrion] | several | - | - | -
diffusion: butyrate[e]<=>[c] | butyrate [extracellular] <-> butyrate [cytoplasm] | several | - | - | -
diffusion: carbon dioxide [e]<=>[c] | CO2 [extracellular] <-> CO2 [cytoplasm] | several | - | - | -
diffusion: carbon dioxide [m]<=>[c] | CO2 [mitochondrion] <-> CO2 [cytoplasm] | several | - | - | -
diffusion: D-glucosamine [e]=>[c] | D-glucosamine [extracellular] -> D-glucosamine [cytoplasm] | several | - | - | -
diffusion: dihydroxyacetone phosphate [c]<=>[m] | dihydroxyacetone phosphate [cytoplasm] <-> dihydroxyacetone phosphate [mitochondrion] | several | - | - | -
diffusion: ethyl acetate [c]=>[e] | ethyl acetate [cytoplasm] -> ethyl acetate [extracellular] | several | - | - | -
diffusion: fecosterol [c]<=>[r] | fecosterol [cytoplasm] <-> fecosterol[endoplasmic reticulum] | several | - | - | -
diffusion: G00006 [c]<=>[r] | G00006 [cytoplasm] <-> G00006[endoplasmic reticulum] | several | - | - | -
diffusion: G00009 [c]<=>[r] | G00009 [cytoplasm] <-> G00009[endoplasmic reticulum] | several | - | - | -
diffusion: G10617 [c]<=>[r] | G10617 [cytoplasm] <-> G10617[endoplasmic reticulum] | several | - | - | -
diffusion: glutathione disulfide[e]=>[c] | glutathione disulfide [extracellular] -> glutathione disulfide [cytoplasm] | several | - | - | -
diffusion: glutathione[e]=>[c] | glutathione [extracellular] -> glutathione [cytoplasm] | several | - | KLMA_20004 | -
diffusion: glycolaldehyde [e]<=>[c] | glycolaldehyde [extracellular] <-> glycolaldehyde [cytoplasm] | several | - | - | -
diffusion: glyoxylate[c]<=>[e] | glyoxylate [cytoplasm] <-> glyoxylate [extracellular] | several | - | - | -
diffusion: GTP [c]<=>[m] | GTP [cytoplasm] -> GTP [mitochondrion] | several | - | KLMA_60040 | -
diffusion: GTP [c]<=>[m] | GTP [mitochondrion] -> GTP [cytoplasm] | several | - | KLMA_60040 | -
diffusion: GTP [m]=>[c] | GTP [mitochondrion] -> GTP [cytoplasm] | several | - | KLMA_30208 | -
diffusion: H+ [c]=>[e] | 2 H+ [cytoplasm] -> 2 H+ [extracellular] | several | - | KLMA_90003 | -
diffusion: H+ [e]<=>[c] | H+ [cytoplasm] -> H+ [extracellular] | several | - | KLMA_20691 | -
diffusion: H+ [e]<=>[c] | H+ [extracellular] -> H+ [cytoplasm] | several | - | KLMA_20691 | -
diffusion: H+ [e]<=>[c] | H+ [cytoplasm] -> H+ [extracellular] | several | - | KLMA_20459 | -
diffusion: H+ [e]<=>[c] | H+ [extracellular] -> H+ [cytoplasm] | several | - | KLMA_20459 | -
diffusion: H+ [e]<=>[c] | H+ [cytoplasm] -> H+ [extracellular] | several | - | KLMA_80367 | -
diffusion: H+ [e]<=>[c] | H+ [extracellular] -> H+ [cytoplasm] | several | - | KLMA_80367 | -
diffusion: H+ [e]<=>[c] | H+ [cytoplasm] -> H+ [extracellular] | several | - | KLMA_50592 | -
diffusion: H+ [e]<=>[c] | H+ [extracellular] -> H+ [cytoplasm] | several | - | KLMA_50592 | -
diffusion: H+ [e]<=>[c] | H+ [cytoplasm] -> H+ [extracellular] | several | - | KLMA_10712 | -
diffusion: H+ [e]<=>[c] | H+ [extracellular] -> H+ [cytoplasm] | several | - | KLMA_10712 | -
diffusion: H+ [e]<=>[c] | H+ [cytoplasm] -> H+ [extracellular] | several | - | KLMA_50274 | -
diffusion: H+ [e]<=>[c] | H+ [extracellular] -> H+ [cytoplasm] | several | - | KLMA_50274 | -
diffusion: H2O [e]<=>[c] | H2O [extracellular] -> H2O [cytoplasm] | several | - | KLMA_30348 | -
diffusion: H2O [e]<=>[c] | H2O [cytoplasm] -> H2O [extracellular] | several | - | KLMA_30348 | -
diffusion: H2O [e]<=>[c] | H2O [extracellular] -> H2O [cytoplasm] | several | - | KLMA_50447 | -
diffusion: H2O [e]<=>[c] | H2O [cytoplasm] -> H2O [extracellular] | several | - | KLMA_50447 | -
diffusion: H2O [m]<=>[c] | H2O [mitochondrion] <-> H2O [cytoplasm] | several | - | - | -
diffusion: isoamyl acetate[c]<=>[e] | isoamyl acetate [cytoplasm] <-> isoamyl acetate [extracellular] | several | - | - | -
diffusion: isoamylol [c]<=>[e] | isoamylol [cytoplasm] <-> isoamylol [extracellular] | several | - | - | -
diffusion: isoamylol[c]<=>[m] | isoamylol [cytoplasm] <-> isoamylol [mitochondrion] | several | - | - | -
diffusion: isobutanol[c]<=>[e] | isobutanol [cytoplasm] <-> isobutanol [extracellular] | several | - | - | -
diffusion: isobutanol[c]<=>[m] | isobutanol [cytoplasm] <-> isobutanol [mitochondrion] | several | - | - | -
diffusion: isobutyl acetate [c]=>[e] | isobutyl acetate [cytoplasm] -> isobutyl acetate [extracellular] | several | - | - | -
diffusion: isobutyraldehyde [c]<=>[e] | isobutyraldehyde [cytoplasm] <-> isobutyraldehyde [extracellular] | several | - | - | -
diffusion: L-arabinitol[e]<=>[c] | L-arabinitol [extracellular] <-> L-arabinitol [cytoplasm] | several | - | - | -
diffusion: L-glucitol[e]<=>[c] | L-glucitol [extracellular] <-> L-glucitol [cytoplasm] | several | - | - | -
diffusion: L-glycine [m]<=>[c] | L-glycine [mitochondrion] <-> L-glycine [cytoplasm] | several | - | - | -
active diffusion: L-glycine [c]=>[e] | ATP [cytoplasm] + H2O [cytoplasm] + L-glycine [cytoplasm] -> H+ [cytoplasm] + ADP [cytoplasm] + phosphate [cytoplasm] + L-glycine [extracellular] | several | - | KLMA_20471 | -
active diffusion: L-glycine [e]=>[c] | ATP [cytoplasm] + H2O [cytoplasm] + L-glycine [extracellular] -> H+ [cytoplasm] + ADP [cytoplasm] + phosphate [cytoplasm] + L-glycine [cytoplasm] | several | - | KLMA_10655 | -
active diffusion: L-glycine [c]=>[e] | ATP [cytoplasm] + H2O [cytoplasm] + L-glycine [cytoplasm] -> H+ [cytoplasm] + ADP [cytoplasm] + phosphate [cytoplasm] + L-glycine [extracellular] | several | - | KLMA_10655 | -
active diffusion: L-glycine [e]=>[c] | ATP [cytoplasm] + H2O [cytoplasm] + L-glycine [extracellular] -> H+ [cytoplasm] + ADP [cytoplasm] + phosphate [cytoplasm] + L-glycine [cytoplasm] | several | - | KLMA_40244 | -
active diffusion: L-glycine [c]=>[e] | ATP [cytoplasm] + H2O [cytoplasm] + L-glycine [cytoplasm] -> H+ [cytoplasm] + ADP [cytoplasm] + phosphate [cytoplasm] + L-glycine [extracellular] | several | - | KLMA_40244 | -

Subsystem: Transport